Cysteine and methionine metabolism - Spirosoma sp. SC4-14
KEGG pathway spio00270
Organism: Spirosoma sp. SC4-14 (Prokaryotes > Bacteria > Bacteroidota > Spirosoma)
Derived from the reference map by orthology, which does not show that the pathway is active here.
Only part of this genome's gene assignments is listed here.
Class: Metabolism > Amino acid metabolism

Cysteine and methionine are sulfur-containing amino acids. Cysteine is synthesized from serine through different pathways in different organism groups. In bacteria and plants, cysteine is converted from serine (via acetylserine) by transfer of hydrogen sulfide. In animals, methionine-derived homocysteine is used as sulfur source and its condensation product with serine (cystathionine) is converted to cysteine. Cysteine is metabolized to pyruvate in multiple routes. Methionine is an essential amino acid, which animals cannot synthesize. In bacteria and plants, methionine is synthesized from aspartate. S-Adenosylmethionine (SAM), synthesized from methionine and ATP, is a methyl group donor in many important transfer reactions including DNA methylation for regulation of gene expression. SAM may also be used to regenerate methionine in the methionine salvage pathway.

Methionine degradation (module M00035, partly present):
1) L-Methionine => S-Adenosyl-L-methionine. Orthophosphate + Diphosphate + S-Adenosyl-L-methionine <=> ATP + L-Methionine + H2O (R00177, EC 2.5.1.6). Catalysed by S-adenosylmethionine synthetase: metK (WBJ53_05050).
2) S-Adenosyl-L-methionine => S-Adenosyl-L-homocysteine. Reaction R04858.
3) S-Adenosyl-L-homocysteine => L-Homocysteine. S-Adenosyl-L-homocysteine + H2O <=> Adenosine + L-Homocysteine (R00192, EC 3.13.2.1). Catalysed by adenosylhomocysteinase: ahcY (WBJ53_24955).
4) L-Serine + L-Homocysteine => L-Cystathionine. Reaction R01290.

Further reactions:
L-Aspartate => 4-Phospho-L-aspartate. ATP + L-Aspartate <=> ADP + 4-Phospho-L-aspartate (R00480, EC 2.7.2.4). Catalysed by bifunctional aspartokinase / homoserine dehydrogenase 1: thrA (WBJ53_27815).
L-Aspartate 4-semialdehyde <=> L-Homoserine. L-Homoserine + NAD+ <=> L-Aspartate 4-semialdehyde + NADH + H+ (R01773, EC 1.1.1.3). Catalysed by bifunctional aspartokinase / homoserine dehydrogenase 1: thrA.
L-Aspartate 4-semialdehyde <=> L-Homoserine. L-Homoserine + NADP+ <=> L-Aspartate 4-semialdehyde + NADPH + H+ (R01775, EC 1.1.1.3). Catalysed by bifunctional aspartokinase / homoserine dehydrogenase 1: thrA.
O-Phospho-L-serine <=> 3-Phosphonooxypyruvate. O-Phospho-L-serine + 2-Oxoglutarate <=> 3-Phosphonooxypyruvate + L-Glutamate (R04173, EC 2.6.1.52). Catalysed by phosphoserine aminotransferase: WBJ53_22565.
O-Acetyl-L-serine => S-Sulfo-L-cysteine. O-Acetyl-L-serine + Thiosulfate <=> S-Sulfo-L-cysteine + Acetate (R03132, EC 2.5.1.144). Catalysed by S-sulfo-L-cysteine synthase (O-acetyl-L-serine-dependent): cysM (WBJ53_30610).
(2R)-3-Sulfolactate <=> 3-Sulfopyruvate. (2R)-3-Sulfolactate + NAD+ <=> 3-Sulfopyruvate + NADH + H+ (R07136, EC 1.1.1.37). Catalysed by malate dehydrogenase: mdh (WBJ53_27925).
